platensimycin biosynthesis in an organism or community that the file does not name
Subsystem of L_lactis_310 (DriesClose/Validation-PaRMMoSaHN), a genome-scale metabolic model of an organism or community that the file does not name. It holds 22 reactions and 5 genes.

reaction | equation | compartment | EC | gene rule | PMID
rxn00337_c0: ATP:L-aspartate 4-phosphotransferase | ATP + L-Aspartate <-> ADP + 4-Phospho-L-aspartate | cytosol | 2.7.2.4 | MAHDIM_04450 | -
rxn01643_c0: L-Aspartate-4-semialdehyde:NADP+ oxidoreductase (phosphorylating) | Phosphate + NADP + L-Aspartate4-semialdehyde <-> H+ + NADPH + 4-Phospho-L-aspartate | cytosol | 1.2.1.11 | MAHDIM_09135 | -
rxn00598_c0: Succinyl-CoA:acetyl-CoA C-acyltransferase | CoA + 3-Oxoadipyl-CoA -> Acetyl-CoA + Succinyl-CoA | cytosol | 2.3.1.9, 2.3.1.16 | MAHDIM_08525 or MAHDIM_10125 | -
rxn00676_c0: acetyl-CoA:propanoyl-CoA 2-C-acetyltransferase | Acetyl-CoA + Propionyl-CoA <-> CoA + 2-Methylacetoacetyl-CoA | cytosol | 2.3.1.9, 2.3.1.16 | MAHDIM_08525 or MAHDIM_10125 | -
rxn00874_c0: butanoyl-CoA:acetyl-CoA C-butanoyltransferase | Acetyl-CoA + Butyryl-CoA <-> CoA + 3-Oxohexanoyl-CoA | cytosol | 2.3.1.9, 2.3.1.16 | MAHDIM_08525 or MAHDIM_10125 | -
rxn02680_c0: Octanoyl-CoA:acetyl-CoA C-acyltransferase | Acetyl-CoA + Octanoyl-CoA <-> CoA + 3-Oxodecanoyl-CoA | cytosol | 2.3.1.9, 2.3.1.16 | MAHDIM_08525 or MAHDIM_10125 | -
rxn02804_c0: myristoyl-CoA:acetylCoA C-myristoyltransferase | Acetyl-CoA + Myristoyl-CoA <-> CoA + 3-Oxopalmitoyl-CoA | cytosol | 2.3.1.9, 2.3.1.16 | MAHDIM_08525 or MAHDIM_10125 | -
rxn03243_c0: Decanoyl-CoA:acetyl-CoA C-acyltransferase | Acetyl-CoA + Decanoyl-CoA <-> CoA + 3-Oxododecanoyl-CoA | cytosol | 2.3.1.9, 2.3.1.16 | MAHDIM_08525 or MAHDIM_10125 | -
rxn03248_c0: Hexanoyl-CoA:acetyl-CoA C-acyltransferase | Acetyl-CoA + Hexanoyl-CoA <-> CoA + 3-Oxooctanoyl-CoA | cytosol | 2.3.1.9, 2.3.1.16 | MAHDIM_08525 or MAHDIM_10125 | -
rxn03796_c0: rxn03796 | CoA + Benzoyl acetyl-CoA <-> H+ + Acetyl-CoA + Benzoyl-CoA | cytosol | 2.3.1.9, 2.3.1.16 | MAHDIM_08525 or MAHDIM_10125 | -
rxn05831_c0: Acyl-CoA:acetyl-CoA C-acyltransferase | Acetyl-CoA + Acyl-CoA <-> CoA + 3-Oxoacyl-CoA | cytosol | 2.3.1.9, 2.3.1.16 | MAHDIM_08525 or MAHDIM_10125 | -
rxn06510_c0: Lauroyl-CoA:acetyl-CoA C-acyltransferase | Acetyl-CoA + Lauroyl-CoA <-> CoA + 3-Oxotetradecanoyl-CoA | cytosol | 2.3.1.9, 2.3.1.16 | MAHDIM_08525 or MAHDIM_10125 | -
rxn07681_c0: rxn07681 | Acetyl-CoA + OPC6-CoA <-> CoA + 3-Oxo-OPC8-CoA | cytosol | 2.3.1.9, 2.3.1.16 | MAHDIM_08525 or MAHDIM_10125 | -
rxn07685_c0: rxn07685 | Acetyl-CoA + OPC4-CoA <-> CoA + 3-Oxo-OPC6-CoA | cytosol | 2.3.1.9, 2.3.1.16 | MAHDIM_08525 or MAHDIM_10125 | -
rxn07689_c0: rxn07689 | Acetyl-CoA + (+)-7-Isojasmonic acid CoA <-> CoA + 3-Oxo-OPC4-CoA | cytosol | 2.3.1.9, 2.3.1.16 | MAHDIM_08525 or MAHDIM_10125 | -
rxn07727_c0: rxn07727 | Acetyl-CoA + (4Z,7Z,10Z,13Z,16Z,19Z)-Docosahexaenoyl-CoA <-> CoA + (6Z,9Z,12Z,15Z,18Z,21Z)-3-Oxotetracosahexa-6,9,12,15,18,21-enoyl-CoA | cytosol | 2.3.1.9, 2.3.1.16 | MAHDIM_08525 or MAHDIM_10125 | -
rxn07743_c0: rxn07743 | Acetyl-CoA + (4Z,7Z,10Z,13Z,16Z)-Docosapentaenoyl-CoA <-> CoA + (6Z,9Z,12Z,15Z,18Z)-3-Oxotetracosapenta-6,9,12,15,18-enoyl-CoA | cytosol | 2.3.1.9, 2.3.1.16 | MAHDIM_08525 or MAHDIM_10125 | -
rxn07880_c0: 7-methyl-3-oxo-6-octenoyl-CoA:acetyl-CoA C-acyltransferase | CoA + 7-Methyl-3-oxo-6-octenoyl-CoA <-> Acetyl-CoA + 5-Methylhex-4-enoyl-CoA | cytosol | 2.3.1.9, 2.3.1.16 | MAHDIM_08525 or MAHDIM_10125 | -
rxn07884_c0: 3-methylcrotonyl-CoA:acetyl-CoA C-acyltransferase | CoA + 5-Methyl-3-oxo-4-hexenoyl-CoA <-> H+ + Acetyl-CoA + Dimethylacryloyl-CoA | cytosol | 2.3.1.9, 2.3.1.16 | MAHDIM_08525 or MAHDIM_10125 | -
rxn03288_c0: acetyl-CoA C-acyltransferase, putative / 3-ketoacyl-CoA thiolase, putative | CoA + 3alpha,7alpha-Dihydroxy-5beta-24-oxocholestanoyl-CoA -> Propionyl-CoA + Chenodeoxyglycocholoyl-CoA | cytosol | 2.3.1.9, 2.3.1.16 | MAHDIM_08525 or MAHDIM_10125 | -
rxn08767_c0: 3-ketoacyl-CoA thiolase | CoA + 3-Oxostearoyl-CoA -> H+ + Acetyl-CoA + Palmitoyl-CoA | cytosol | 2.3.1.9, 2.3.1.16 | MAHDIM_08525 or MAHDIM_10125 | -
rxn15510_c0: 3-Hydroxy-2-methylpropanoate:NAD+ oxidoreductase | NAD + (2R)-3-hydroxy-2-methylpropanoate <-> H+ + NADH + (2S)-2-methyl-3-oxopropanoate | cytosol | 1.1.1.31 | MAHDIM_12565 | -